SRR9274835.asm1 (Gibbons-Lab/2021_microbiome_course_data): genome-scale metabolic model of an organism or community that the file does not name
File SRR9274835.asm1.xml.gz in the GitHub repository Gibbons-Lab/2021_microbiome_course_data.
Description: This model was built with CarveMe version 1.5.1

The model has 2082 reactions, 1338 metabolites and 497 genes. Metabolites by compartment: cytosol 879, extracellular space 237, periplasm 222.
The model file names no subsystems; reactions are grouped by the subsystem or pathway that their identifiers have in BiGG, VMH, KEGG or MetaCyc, so a group may be only a fragment of its pathway.

Subsystems (reactions, genes):
- Exchange and demand reactions: 237, 0
- Transport, Inner Membrane: 172, 66
- Transport: 158, 89
- Cofactor and Prosthetic Group Biosynthesis: 101, 75
- Nucleotide Salvage Pathway: 96, 39
- Alternate Carbon Metabolism: 89, 59
- Glycerophospholipid metabolism: 88, 9
- Transport, Outer Membrane Porin: 76, 0
- Reactions with no subsystem: 49, 29
- PHAs Metabolism: 49, 1
- Cell Envelope Biosynthesis: 47, 25
- Inorganic Ion Transport and Metabolism: 44, 36
- Amino Acid Metabolism: 40, 24
- Transport, extracellular: 38, 23
- Arginine and proline metabolism: 35, 21
- Methionine Metabolism: 30, 17
- Purine and Pyrimidine Biosynthesis: 28, 31
- Glycolysis / Gluconeogenesis: 27, 34
- Murein Recycling: 26, 11
- Tyrosine, Tryptophan, and Phenylalanine Metabolism: 21, 23
- Valine, leucine, and isoleucine metabolism: 20, 17
- Amino acids and related molecules: 19, 12
- Cofactor and Prosthetic Group Metabolism: 19, 17
- Fatty Acid Metabolism: 19, 11
- Transport, Outer Membrane: 18, 0
- Nucleotide Metabolism: 15, 13
- Threonine and Lysine Metabolism: 15, 19
- Pentose phosphate pathway: 14, 12
- Cysteine Metabolism: 13, 12
- Citric Acid Cycle: 13, 16
- Carbohydrates and related molecules: 13, 6
- Histidine metabolism: 13, 11
- Starch and sucrose metabolism: 12, 8
- Butanoate metabolism: 12, 8
- Pyruvate metabolism: 12, 16
- Purine metabolism: 12, 8
- ATP-driven transport: 12, 11
- Folate Metabolism: 12, 12
- Glycine and Serine Metabolism: 11, 12
- Oxidative Phosphorylation: 11, 18
- Nucleotides and nucleic acids: 10, 4
- Glycine, serine and threonine metabolism: 9, 10
- Lipid Metabolism: 9, 6
- Murein Biosynthesis: 9, 5
- Alanine and Aspartate Metabolism: 8, 13
- Alternate Carbon and Nitrogen source, Amines and Polyamines Metabolism: 8, 1
- Polyprenyl Metabolism: 8, 3
- Xenobiotic tolerance: 8, 1
- Metabolite Repair: 8, 2
- Pyrimidine metabolism: 7, 4
- Fatty acid activation: 7, 7
- Glutamate metabolism: 7, 13
- Carbohydrate Metabolism: 6, 3
- Transport of unknown mechanism: 6, 0
- Nitrogen metabolism: 6, 4
- Iron uptake and metabolism: 6, 2
- Transport, ABC system: 5, 7
- Energy Production and Conversion: 5, 3
- Fructose and mannose metabolism: 5, 4
- Lysine biosynthesis: 5, 2
- Membrane Lipid Metabolism: 5, 4
- Thiamine metabolism: 5, 3
- Redox Metabolism: 5, 4
- Methylglyoxal Metabolism: 5, 6
- PEP-dependent transporter: 5, 6
- Folate biosynthesis: 5, 3
- Secondary transporters: 5, 4
- Vitamins and Cofactor Biosynthesis: 5, 1
- Valine, leucine and isoleucine degradation: 5, 6
- Central Metabolism: 4, 5
- Aromatic Compound degradation: 4, 1
- Glyoxylate and dicarboxylate metabolism: 4, 4
- NAD Metabolism: 4, 3
- Sterol Biosynthesis: 4, 1
- Fatty acid synthesis: 4, 1
- Terpenoid backbone biosynthesis: 4, 2
- Anaplerotic Reactions: 4, 4
- Glycolysis: 3, 1
- Other Amino Acid Metabolism: 3, 3
- Lysine metabolism: 3, 3
- Amino acid metabolism: Valine, Leucine and Isoleucine biosynthesis: 3, 5
- Fatty Acid Degradation: 3, 7
- Purine metabolism (De novo): 3, 4
- Nicotinate and nicotinamide metabolism: 3, 2
- Transport, solvent extrusion: 3, 1
- Glyoxylate Metabolism: 3, 2
- Lipids: 3, 1
- Phosphate and sulfur: 3, 0
- Galactose metabolism: 3, 2
- Inositol phosphate metabolism: 3, 1
- Cell Wall/Membrane/Envelope Metabolism: 3, 2
- Ubiquinone and other terpenoid-quinone biosynthesis: 2, 0
- Pentose and glucuronate interconversions: 2, 4
- Riboflavin metabolism: 2, 2
- Selenoamino acid metabolism: 2, 1
- Nucleotides: 2, 2
- Glycerolipid metabolism: 2, 5
- Tryptophan metabolism: 2, 5
- Lysine degradation: 2, 0
- Membrane bioenergetics: 2, 1
- One carbon pool by folate: 2, 1
- Stickland Reaction: 2, 1
- Mannan Metabolism: 2, 0
- Propanoate metabolism: 2, 2
- Sulfur metabolism: 2, 0
- Biomass and maintenance functions: 2, 1
- TCA cycle: 2, 4
- Phosphonate and phosphate metabolism: 2, 1
- Inorganic polyphosphates metabolism: 2, 1
- Vitamin B6 metabolism: 2, 1
- 1 2 Propanediol Catabolism: 1, 0
- Pantothenate and CoA biosynthesis: 1, 0
- Urea cycle and metabolism of amino groups: 1, 1
- Aromatic Acid Breakdown: 1, 1
- Cofactor and Prosthetic Group Biosynthesis, Thiamine Metabolism: 1, 0
- PHB byosynthesis: 1, 1
- Aminosugars metabolism: 1, 1
- Alternate Carbon, Butanediol Metabolism: 1, 2
- Pyruvate Met: 1, 1
- aminophosphonate metabolism: 1, 0
- Coenzymes and prosthetic groups: 1, 1
- Amino acid metabolism: Cysteine and Methionine metabolism: 1, 2
- IMP Biosynthesis: 1, 2
- Ubiquinone Biosynthesis: 1, 0
- Phenylalanine, tyrosine and tryptophan biosynthesis: 1, 3
- Cofactor and Prosthetic Group Biosynthesis, Pantothenate and CoA Biosynthesis: 1, 1
- Alanine, aspartate and glutamate metabolism: 1, 1
- Carbon metabolism: 1, 0
- Heavy Metal Tolerance: 1, 1
- Alternate Carbon, Ascorbate and Aldarate Metabolism: 1, 1
- Pyrimidine catabolism: 1, 1
- Methionine Salvage: 1, 0
- Cholesterol metabolism: 1, 2
- Glutathione metabolism: 1, 1
- Teichoic acid biosynthesis: 1, 1
- Sulfite metabolism: 1, 0
- Energy Metabolism: 1, 0
- Citrate cycle (TCA cycle): 1, 1
- Fatty acid elongation: 1, 1
- L-alpha-aminoadipic acid (L-AAA) biosynthesis: 1, 0
- Cysteine and methionine metabolism: 1, 0
- Other: 1, 0
- Nitrite metabolism: 1, 1
- ORN transport: 1, 1
- Gluconeogenesis: 1, 3
- Phenylalanine metabolism: 1, 0
- Aromatic Compounds Degradation, Phenylacetyl CoA Catabolom: 1, 0
- Pyruvate metabolism/TCA Reactions: 1, 1
- Calvin cycle/Pentose phosphate pathway: 1, 1
- Translation: 1, 2
- Raffinose Metabolism: 1, 1
- siderophore biosynthesis: 1, 1
- Oxidoreduction of electron transfer metabolites: 1, 1
- Thiamin Biosynthesis: 1, 1
- Aminosugar metabolism: 1, 1
- Peptidoglycan Metabolism: 1, 1
- Channel-type facilitator: 1, 2

Biomass reaction Biomass reaction: 0.000223 10-Formyltetrahydrofolate + 0.513689 L-Alanine + 0.000223 S-Adenosyl-L-methionine + 0.295792 L-Arginine + 0.241055 L-Asparagine + 0.241055 L-Aspartate + 54.1248 ATP + 0.005205 Calcium + 0.005205 Chloride + 0.000576 Coenzyme A + 0.0001 Co2+ + 0.133508 CTP + 0.000709 Copper + 0.09158 L-Cysteine + 0.026166 DATP + 0.027017 DCTP + 0.027017 DGTP + 0.026166 DTTP + 0.000223 Flavin adenine dinucleotide oxidized + 0.006715 Fe2+ + 0.007808 Iron (Fe3+) + 0.26316 L-Glutamine + 0.26316 L-Glutamate + 0.612638 Glycine + 0.215096 GTP + 48.6015 H2O + 0.094738 L-Histidine + 0.290529 L-Isoleucine + 0.195193 Potassium + 0.450531 L-Leucine + 0.343161 L-Lysine + 0.153686 L-Methionine + 0.008675 Magnesium + 0.000223 5,10-Methylenetetrahydrofolate + 0.000691 Manganese + 0.0001 Menaquinol 8 + 0.001831 Nicotinamide adenine dinucleotide + 0.000447 Nicotinamide adenine dinucleotide phosphate + 0.185265 L-Phenylalanine + 0.221055 L-Proline + 0.000223 Pyridoxal 5'-phosphate + 0.000223 Riboflavin C17H20N4O6 + 0.215792 L-Serine + 0.004338 Sulfate + 0.000223 5,6,7,8-Tetrahydrofolate + 0.000223 Thiamine diphosphate + 0.253687 L-Threonine + 0.056843 L-Tryptophan + 0.137896 L-Tyrosine + 0.1 Undecaprenyl-diphospho-N-acetylmuramoyl-(N-acetylglucosamine)-L-ala-D-glu-meso-2,6-diaminopimeloyl-D-ala-D-ala + 0.144104 UTP + 0.423162 L-Valine + 0.000341 Zinc => 53.95 ADP + 53.95 H+ + 53.9457 Phosphate + 0.773903 Diphosphate